SRR9221913.asm1 (Gibbons-Lab/2021_microbiome_course_data): Nitrogen metabolism
Organism: an organism or community that the file does not name
11 reactions and 7 genes.
The model file names no subsystems; reactions are grouped by the subsystem or pathway that their identifiers have in BiGG, VMH, KEGG or MetaCyc, so a group may be only a fragment of its pathway.

- Agmatine + H2O -> N-Carbamoylputrescine + Ammonium in the cytosol. Agmatine deaminase (EC 3.5.3.12), no gene assigned. Rhea 18037, 18038; KEGG R01416; MetaNetX MNXR95529.
- N-Carbamoylputrescine + 2 H2O + H+ -> Bicarbonate + Ammonium + Putrescine in the cytosol. N-carbamoylputrescine amidohydrolase, encoded by k141_47_8. MetaNetX MNXR96483.
- Allantoate + H2O + 2 H+ -> CO2 + Ammonium + S-ureidoglycine in the cytosol. Allantoate amidinohydrolase, encoded by k141_26_52.
- H2O + S-ureidoglycine -> Ammonium + (-)-Ureidoglycolate in the cytosol. Ureidoglycine aminohydrolase, no gene assigned.
- H+ + NADH + 2 Nitric oxide -> H2O + Nitrous oxide + NAD+ in the cytosol. NADH:flavorubredoxin oxidoreductase (EC 1.7.1.14), encoded by k141_0_123 or (k141_0_123 and k141_47_66). Rhea 29607, 29608; KEGG R02492; MetaNetX MNXR101954.
- H+ + Nitrous oxide + NADH -> H2O + Nitrogen + NAD+ in the cytosol. Nitrous oxide reductase (nadh) (EC 1.7.99.6), encoded by k141_26_44. MetaNetX MNXR101796.
- Nitrate [periplasm] + Ubiquinol-8 [cytosol] -> H2O [periplasm] + Nitrite [periplasm] + Ubiquinone-8 [cytosol]. Nitrate reductase (Ubiquinol-8), no gene assigned. Rhea 29123, 29124; MetaNetX MNXR101987.
- 2 H+ [periplasm] + Nitrite [periplasm] + 3 Ubiquinol-8 [cytosol] -> 2 H2O [periplasm] + Ammonium [periplasm] + 3 Ubiquinone-8 [cytosol]. Nitrite Reductase (Ubiquinole-8, periplasm), no gene assigned. Rhea 29155, 29156; MetaNetX MNXR102064.
- 5 H+ + 3 NADPH + Nitrite -> 2 H2O + 3 NADP+ + Ammonium in the cytosol. Nitrite Reductase (NADPH) (EC 1.7.1.4), encoded by k141_47_66. Rhea 24632, 24633; KEGG R00789; MetaNetX MNXR102063.
- L-Glutamate + H2O + NAD+ <-> 2-Oxoglutarate + 2 H+ + NADH + Ammonia in the cytosol. Glutamate dehydrogenase (NAD) (EC 1.4.1.2, 1.4.1.3, 1.4.1.4), encoded by k141_0_114. Rhea 15133, 15134; KEGG R00243; MetaNetX MNXR100085.
- 2-Oxoglutarate + 2 Reduced ferredoxin + L-Glutamine + 2 H+ -> 2 Oxidized ferredoxin + 2 L-Glutamate in the cytosol. L-glutamate ferredoxin oxidoreductase (EC 1.4.7.1), encoded by k141_30_9. KEGG R00021; MetaNetX MNXR100245.